Cysteine and methionine metabolism in [Clostridium] hylemonae
Subsystem of 89153.9 (emmamglass/ProbioticsAndWomensHealth), a genome-scale metabolic model of [Clostridium] hylemonae. It holds 23 reactions and 29 genes.
The model file names no subsystems; reactions are grouped by the subsystem or pathway that their identifiers have in BiGG, VMH, KEGG or MetaCyc, so a group may be only a fragment of its pathway.
The model names genes by KEGG entries, such as csci:HDCHBGLK_03308. These are probably homologs, not this organism's own genes.

1. Homoserine O-Succinyltransferase, EC 2.3.1.46
   Succinyl-CoA + L-Homoserine => O-Succinyl-L-homoserine + CoA  (cytosol)
   Genes: csci:HDCHBGLK_03308 or meye:TL18_05865

2. METBALT-RXN, EC 2.5.1.48, 4.3.1.-
   H2O + O-Succinyl-L-homoserine => Succinate + NH3 + H+ + 2-Oxobutyrate  (cytosol)
   Genes: mdu:MDUV_00370

3. O-Succinylhomoserine (Thiol)-Lyase, EC 2.5.1.48, 4.2.99.9
   L-Cysteine + O-Succinyl-L-homoserine => (2R)-2-azaniumyl-4-{[(2R)-2-azaniumyl-2-carboxylatoethyl]sulfanyl}butanoate + Succinate + H+  (cytosol)
   Genes: mdu:MDUV_00370

4. Acetyl-CoA:L-homoserine O-acetyltransferase, EC 2.3.1.31
   Acetyl-CoA + L-Homoserine => O-Acetyl-L-homoserine + CoA  (cytosol)
   Genes: csci:HDCHBGLK_03308 or meye:TL18_05865

5. O-Acetyl-L-Homoserine Succinate-Lyase (Adding Cysteine), EC 2.5.1.48
   L-Cysteine + O-Acetyl-L-homoserine => Acetate + H+ + Cystathionine  (cytosol)
   Genes: mdu:MDUV_00370

6. O-Acetyl-L-Homoserine:Hydrogen Sulfide S-(3-Amino-3-Carboxypropyl)Transferase, EC 2.5.1.49, 4.2.99.10
   H2S + O-Acetyl-L-homoserine => Acetate + Homocysteine  (cytosol)
   Genes: csci:HDCHBGLK_02428 or csci:HDCHBGLK_02939

7. 5-Methyltetrahydrofolate:L-homocysteine S-methyltransferase, EC 2.1.1.13
   Homocysteine + 5-Methyltetrahydrofolate <=> L-Methionine + Tetrahydrofolate  (cytosol)
   Genes: daa:AKL17_2636 or eel:EUBELI_01383 or csci:HDCHBGLK_03097

8. 2-keto-4-methylthiobutyrate transamination, EC 2.6.1.5, 2.6.1.57
   4-methylthio 2-oxobutyrate + L-Glutamate <=> 2-Oxoglutarate + L-Methionine  (cytosol)
   Genes: mdv:C5Q96_00430

9. L-Cysteate:2-oxoglutarate aminotransferase, EC 2.6.1.1
   L-Cysteate + 2-Oxoglutarate <=> 3-Sulfopyruvate + L-Glutamate  (cytosol)
   Genes: csci:HDCHBGLK_03170 or csci:HDCHBGLK_02333

10. 3-Sulfino-L-Alanine:2-Oxoglutarate Aminotransferase, EC 2.6.1.1
   3-Sulfinoalanine + 2-Oxoglutarate <=> 3-Sulfinopyruvate + L-Glutamate  (cytosol)
   Genes: csci:HDCHBGLK_03170 or csci:HDCHBGLK_02333

11. CGT, EC 2.6.1.1, 2.6.1.3
   Mercaptopyruvate + L-Glutamate <=> L-Cysteine + 2-Oxoglutarate  (cytosol)
   Genes: csci:HDCHBGLK_03170 or csci:HDCHBGLK_02333

12. L-Cysteine Hydrogen-Sulfide-Lyase (Deaminating; Pyruvate-Forming), EC 4.1.99.1, 4.4.1.1, 4.4.1.28
   H2O + L-Cysteine => NH3 + Pyruvate + H+ + H2S  (cytosol)
   Genes: mfs:MFS40622_1642 or mvu:Metvu_0638

13. Cysteine Synthase, EC 2.5.1.47, 2.5.1.65
   H2S + O-Acetyl-L-serine => Acetate + L-Cysteine  (cytosol)
   Genes: csci:HDCHBGLK_02429 or csci:HDCHBGLK_00171 or pfla:Pflav_073950

14. Methionine Adenosyltransferase, EC 2.5.1.6
   H2O + ATP + L-Methionine => Phosphate + PPi + S-Adenosyl-L-methionine + H+  (cytosol)
   Genes: csci:HDCHBGLK_00900

15. DNA (cytosine-5-)-methyltransferase, EC 2.1.1.37
   DNA cytosine + S-Adenosyl-L-methionine <=> DNA 5-methylcytosine + S-Adenosyl-homocysteine + H+  (cytosol)
   Genes: ank:AnaeK_3948 or dsw:QR90_05065 or bca:BCE_0365 or amij:EQM06_00700

16. S-Adenosyl-L-homocysteine homocysteinylribohydrolase, EC 3.2.2.9
   H2O + S-Adenosyl-homocysteine <=> S-Ribosylhomocysteine + Adenine  (cytosol)
   Genes: csci:HDCHBGLK_01013

17. 5'-methylthioadenosine nucleosidase, EC 3.2.2.16, 3.2.2.9
   5-Methylthioadenosine + H2O <=> 5-Methylthio-D-ribose + Adenine  (cytosol)
   Genes: csci:HDCHBGLK_01013

18. S-Methyl-5'-Thioadenosine:Phosphate S-Methyl-5-Thio-Alpha-D-Ribosyl-Transferase, EC 2.4.2.28
   methylthioribose-1-phosphate + Adenine => Phosphate + 5-Methylthioadenosine  (cytosol)
   Genes: thef:E1B22_09150

19. 1-aminocyclopropane-1-carboxylate synthase, EC 4.4.1.14
   S-Adenosyl-L-methionine <=> 1-Aminocyclopropane-1-carboxylate + H+ + 5-Methylthioadenosine  (cytosol)
   Genes: ssyi:EKG83_10730

20. S-(5-deoxy-D-ribos-5-yl)-L-homocysteine homocysteine-lyase[(4S)-4,5-dihydroxypentan-2,3-dione-forming], EC 4.4.1.21
   S-Ribosylhomocysteine => N-(3-Oxododecanoyl)homoserine lactone + Homocysteine  (cytosol)
   Genes: csci:HDCHBGLK_03274

21. L-Serine hydro-lyase (deaminating), EC 4.3.1.17
   L-Serine <=> Dehydroalanine + H2O  (cytosol)
   Genes: csci:HDCHBGLK_00626 or csci:HDCHBGLK_00625

22. 5-Methylthio-5-deoxy-D-ribose-1-phosphate ketol-isomerase, EC 5.3.1.23
   methylthioribose-1-phosphate <=> methylthioribulose-1-phosphate  (cytosol)
   Genes: anr:Ana3638_17810

23. Serine Acetyltransferase, EC 2.3.1.30
   Acetyl-CoA + L-Serine <=> CoA + O-Acetyl-L-serine  (cytosol)
   Genes: csci:HDCHBGLK_03334

Genes: csci:HDCHBGLK_03170, csci:HDCHBGLK_02333, csci:HDCHBGLK_03308, meye:TL18_05865, daa:AKL17_2636, eel:EUBELI_01383, csci:HDCHBGLK_03097, ank:AnaeK_3948, dsw:QR90_05065, bca:BCE_0365, amij:EQM06_00700, csci:HDCHBGLK_03274, csci:HDCHBGLK_01013, csci:HDCHBGLK_02429, csci:HDCHBGLK_00171, pfla:Pflav_073950, mdu:MDUV_00370, csci:HDCHBGLK_00626, csci:HDCHBGLK_00625, csci:HDCHBGLK_02428, csci:HDCHBGLK_02939, mdv:C5Q96_00430, ssyi:EKG83_10730, csci:HDCHBGLK_00900, mfs:MFS40622_1642, mvu:Metvu_0638, anr:Ana3638_17810, csci:HDCHBGLK_03334, thef:E1B22_09150